One subsystem of Rectum.out.p_ctg.gfa.seq.fa.len.circular.fa.192 (ParkinsonLab/ChickenGIT_modeling), a genome-scale metabolic model of an organism or community that the file does not name: 3 reactions and 1 gene.

- H+ + ATP + UMP <-> ADP + UDP in the cytosol. ATP:UMP phosphotransferase (EC 2.7.4.22, 2.7.4.14, 2.7.4.5), encoded by Rectum_out_p_ctg_gfa_seq_fa_len_circular_875074_875763.
- H+ + ATP + CMP -> ADP + CDP in the cytosol. ATP:CMP phosphotransferase (EC 2.7.4.22, 2.7.4.14, 2.7.4.5), encoded by Rectum_out_p_ctg_gfa_seq_fa_len_circular_875074_875763.
- H+ + ATP + dCMP <-> ADP + dCDP in the cytosol. ATP:dCMP phosphotransferase (EC 2.7.4.22, 2.7.4.14, 2.7.4.5), encoded by Rectum_out_p_ctg_gfa_seq_fa_len_circular_875074_875763.

Subsystem: UTP and CTP de novo biosynthesis